A KEGG organism pathway
Organism: Bdellovibrio bacteriovorus W (Prokaryotes > Bacteria > Bdellovibrionota > Bdellovibrio)
Projected from a reference pathway through KEGG orthologs, so not all of it need apply to this organism.

[Genes]
- BDW_00630: peptidyl-prolyl cis-trans isomerase [K03767; EC 5.2.1.8]

This pathway is Viral life cycle - HIV-1 - Bdellovibrio bacteriovorus W.
KEGG pathway bbw03250
Class: Genetic Information Processing > Information processing in viruses
